inosine 5'-phosphate degradation in an organism or community that the file does not name
Subsystem of ecoli_k12 (kshitijtandon/fisabio-gapseq-workshop), a genome-scale metabolic model of an organism or community that the file does not name. It holds 30 reactions and 14 genes.

reaction | equation | compartment | EC | gene rule | PMID
Adenosine 5'-monophosphate phosphohydrolase | H2O + AMP -> Phosphate + Adenosine | cytosol | 3.1.3.5 | NP_415013.1 or NP_415201.1 or NP_417224.1 | -
Adenosine:phosphate alpha-D-ribosyltransferase | Phosphate + Adenosine <-> Adenine + Ribose 1-phosphate | cytosol | 2.4.2.1 | NP_416902.1 or NP_417084.1 or NP_418801.1 | -
Deoxyadenosine:orthophosphate ribosyltransferase | Phosphate + Deoxyadenosine <-> Adenine + deoxyribose-1-phosphate | cytosol | 2.4.2.1 | NP_416902.1 or NP_417084.1 or NP_418801.1 | -
Deoxyguanosine:orthophosphate ribosyltransferase | Phosphate + Deoxyguanosine <-> Guanine + deoxyribose-1-phosphate | cytosol | 2.4.2.1 | NP_416902.1 or NP_417084.1 or NP_418799.1 or NP_418801.1 | -
guanosine:phosphate alpha-D-ribosyltransferase | Phosphate + Guanosine <-> Ribose 1-phosphate + Guanine | cytosol | 2.4.2.1 | NP_416902.1 or NP_417084.1 or NP_418801.1 | -
inosine:phosphate alpha-D-ribosyltransferase | Phosphate + Inosine <-> Ribose 1-phosphate + HYXN | cytosol | 2.4.2.1 | NP_416902.1 or NP_417084.1 or NP_418801.1 | -
hypoxanthine:NAD+ oxidoreductase | H2O + NAD + HYXN <-> H+ + NADH + XAN | cytosol | 1.17.1.4, 1.1.1.204 | (NP_414818.1 or NP_417342.1 or NP_417357.1) and NP_414819.1 and NP_417344.1 | -
xanthine:NAD+ oxidoreductase | H2O + NAD + XAN <-> H+ + NADH + Urate | cytosol | 1.17.1.4, 1.1.1.204 | (NP_414818.1 or NP_417342.1 or NP_417357.1) and NP_414819.1 and NP_417343.1 and NP_417344.1 | -
Deoxyinosine:orthophosphate ribosyltransferase | Phosphate + Deoxyinosine <-> HYXN + deoxyribose-1-phosphate | cytosol | 2.4.2.1 | NP_416902.1 or NP_417084.1 or NP_418799.1 or NP_418801.1 | -
deoxyuridine:orthophosphate 2-deoxy-D-ribosyltransferase | Phosphate + Deoxyuridine <-> Uracil + deoxyribose-1-phosphate | cytosol | 2.4.2.1 | NP_416902.1 or NP_417084.1 or NP_418799.1 or NP_418801.1 | -
purine-nucleoside:phosphate ribosyltransferase | Phosphate + Nebularine <-> Ribose 1-phosphate + Purine | cytosol | 2.4.2.1 | NP_416902.1 or NP_417084.1 or NP_418801.1 | -
Cytidine-5'-monophosphate phosphohydrolase | H2O + CMP -> Phosphate + Cytidine | cytosol | 3.1.3.5 | NP_415013.1 or NP_415201.1 or NP_417224.1 | -
Uridine 5'-monophosphate phosphohydrolase | H2O + UMP -> Phosphate + Uridine | cytosol | 3.1.3.5 | NP_415013.1 or NP_415201.1 or NP_417224.1 | -
Inosine 5'-monophosphate phosphohydrolase | H2O + IMP -> Phosphate + Inosine | cytosol | 3.1.3.5 | NP_415013.1 or NP_415201.1 or NP_417224.1 | -
IMP:NAD+ oxidoreductase | H2O + NAD + IMP <-> H+ + NADH + XMP | cytosol | 1.1.1.205, 1.2.1.14 | NP_417003.1 | -
Xanthosine 5'-phosphate phosphohydrolase | H2O + XMP -> Phosphate + Xanthosine | cytosol | 3.1.3.5 | NP_415013.1 or NP_415201.1 or NP_417224.1 | -
Xanthosine:orthophosphate ribosyltransferase | Phosphate + Xanthosine -> Ribose 1-phosphate + XAN | cytosol | 2.4.2.1 | NP_416902.1 or NP_417084.1 or NP_418801.1 | -
Guanosine 5'-monophosphate phosphohydrolase | H2O + GMP -> Phosphate + Guanosine | cytosol | 3.1.3.5 | NP_415013.1 or NP_415201.1 or NP_417224.1 | -
Thymidylate 5'-phosphohydrolase | H2O + dTMP -> Phosphate + Thymidine | cytosol | 3.1.3.5 | NP_415013.1 or NP_415201.1 or NP_417224.1 | -
2'-Deoxycytidine 5'-monophosphate phosphohydrolase | H2O + dCMP -> Phosphate + Deoxycytidine | cytosol | 3.1.3.5 | NP_415013.1 or NP_415201.1 or NP_417224.1 | -
2'-Deoxyguanosine 5'-monophosphate phosphohydrolase | H2O + dGMP -> Phosphate + Deoxyguanosine | cytosol | 3.1.3.5 | NP_415013.1 or NP_415201.1 or NP_417224.1 | -
2'-Deoxyadenosine 5'-monophosphate phosphohydrolase | H2O + dAMP -> Phosphate + Deoxyadenosine | cytosol | 3.1.3.5 | NP_415013.1 or NP_415201.1 or NP_417224.1 | -
2'-Deoxyuridine 5'-monophosphate phosphohydrolase | H2O + dUMP -> Phosphate + Deoxyuridine | cytosol | 3.1.3.5 | NP_415013.1 or NP_415201.1 or NP_417224.1 | -
Nicotinamide ribonucleotide phosphohydrolase | H2O + Nicotinamide ribonucleotide -> Phosphate + N-Ribosylnicotinamide | cytosol | 3.1.3.5 | NP_415013.1 or NP_415201.1 or NP_417224.1 | -
N-Ribosylnicotinamide:orthophosphate ribosyltransferase | Phosphate + N-Ribosylnicotinamide -> H+ + Ribose 1-phosphate + Nicotinamide | cytosol | 2.4.2.1 | NP_416902.1 or NP_417084.1 or NP_418801.1 | -
Nicotinate D-ribonucleotide phosphohydrolase | H2O + Nicotinate ribonucleotide -> Phosphate + Nicotinate D-ribonucleoside | cytosol | 3.1.3.5 | NP_415013.1 or NP_415201.1 or NP_417224.1 | -
Nicotinate D-ribonucleoside:orthophosphate ribosyltransferase | Phosphate + Nicotinate D-ribonucleoside -> H+ + Ribose 1-phosphate + Niacin | cytosol | 2.4.2.1 | NP_416902.1 or NP_417084.1 or NP_418801.1 | -
5'-ribonucleotide phosphohydrolase | H2O + 5'-Ribonucleotide -> Phosphate + H+ + Ribonucleoside | cytosol | 3.1.3.5 | NP_415013.1 or NP_415201.1 or NP_417224.1 | -
5'-nucleotidase (dIMP) | H2O + dIMP -> Phosphate + Deoxyinosine | cytosol | 3.1.3.5 | NP_415013.1 or NP_415201.1 or NP_417224.1 | -
6-thioinosine 5'-monophosphate:NAD+ oxidoreductase | H2O + NAD + 6-Thioinosine 5'-monophosphate <-> H+ + NADH + 6-Thioxanthine 5'-monophosphate | cytosol | 1.1.1.205, 1.2.1.14 | NP_417003.1 | -